One subsystem of KBase model GCF_001941825.1, a genome-scale metabolic model of Massilia putida: 10 reactions and 29 genes.
The model file names no subsystems; reactions are grouped by the subsystem or pathway that their identifiers have in BiGG, VMH, KEGG or MetaCyc, so a group may be only a fragment of its pathway.

- FADH2 + Ubiquinone-8 → FAD + H+ + Ubiquinol-8 in the cytosol. succinate dehyrdogenase, encoded by (BVG12_RS12050 and BVG12_RS30870 and BVG12_RS12055 and BVG12_RS30865) or (BVG12_RS12065 and BVG12_RS30855) or (BVG12_RS12060 and BVG12_RS30860).
- NADH + H+ + 2-Demethylmenaquinone 8 → NAD + 2-Demethylmenaquinol 8 in the cytosol. quinone reductase (EC 1.6.5.2, 1.6.5.3), encoded by BVG12_RS32000 and BVG12_RS07035.
- NADH [cytosol] + NADP [cytosol] + 2 H+ [extracellular space] ⇌ NAD [cytosol] + NADPH [cytosol] + 2 H+ [cytosol]. NAD(P) transhydrogenase (EC 1.6.1.1), encoded by BVG12_RS17680 and BVG12_RS31040 and BVG12_RS31035 and BVG12_RS17675 and BVG12_RS31030 and BVG12_RS17685.
- L-Lactate + Ubiquinone-8 → Pyruvate + Ubiquinol-8 in the cytosol. lactate oxidation (EC 1.1.2.3), encoded by BVG12_RS31160 and BVG12_RS31520 and BVG12_RS01580.
- 2 H+ [cytosol] + Nitrate [cytosol] + Ubiquinol-8 [cytosol] → H2O [cytosol] + 2 H+ [extracellular space] + Nitrite [cytosol] + Ubiquinone-8 [cytosol]. Nitrate reductase (Ubiquinol-8) (EC 1.7.99.4), encoded by BVG12_RS25535.
- 2 H+ [cytosol] + Nitrate [cytosol] + Menaquinol 8 [cytosol] ⇌ H2O [cytosol] + 2 H+ [extracellular space] + Nitrite [cytosol] + Menaquinone 8 [cytosol]. Nitrate reductase (Menaquinol-8), encoded by (BVG12_RS25530 and BVG12_RS25520) or BVG12_RS25535.
- NADH + H+ + Menaquinone 8 → NAD + Menaquinol 8 in the cytosol. NADH dehydrogenase (menaquinone-8 & 0 protons) (EC 1.6.5.3), encoded by BVG12_RS32000 and BVG12_RS07035.
- 0.5 O2 [cytosol] + 2 H+ [cytosol] + Menaquinol 8 [cytosol] → H2O [cytosol] + 2 H+ [extracellular space] + Menaquinone 8 [cytosol]. cytochrome oxidase bd (menaquinol-8: 2 protons), encoded by BVG12_RS21040 or BVG12_RS04695 or BVG12_RS04685 or (BVG12_RS12065 and BVG12_RS30855) or BVG12_RS04680 or BVG12_RS04690.
- Glycerol-3-phosphate + Menaquinone 8 → Glycerone-phosphate + Menaquinol 8 in the cytosol. glycerol-3-phosphate dehydrogenase (menaquinone-8) (EC 1.1.99.5), encoded by BVG12_RS08885 and BVG12_RS10615.
- L-Lactate + Menaquinone 8 → Pyruvate + Menaquinol 8 in the cytosol. L-Lactate dehydrogenase (menaquinone) (EC 1.1.2.3), encoded by BVG12_RS31160 and BVG12_RS31520 and BVG12_RS01580.

Subsystem: Oxidative Phosphorylation